pfal_T (Chenmengpin/computational-biology): genome-scale metabolic model of Plasmodium falciparum 3D7
File pfal_T.xml in the GitHub repository Chenmengpin/computational-biology.

The model has 891 reactions, 811 metabolites and 381 genes. Metabolites by compartment: cytosol 477, extracellular 107, apicoplast 77, mitochondria 70, Golgi 45, endoplasmic reticulum 26, lysosome 9.

Subsystems (reactions, genes):
- Transport: 216, 46
- Exchange: 134, 1
- Phosphatidylethanolamine and phosphatidylserine metabolism: 116, 36
- Phospholipid Biosynthesis: 96, 39
- Utilization of phospholipids: 96, 46
- Purine and Pyrimidine Biosynthesis: 49, 34
- Phosphatidylcholine metabolism: 45, 12
- Purine metabolism: 42, 26
- Phospholipid Metabolism: 38, 17
- Pyrimidine metabolism: 27, 19
- Redox Metabolism: 26, 27
- Fatty acid synthesis: 24, 25
- Amino Acid Metabolism: 23, 21
- Glycolysis: 23, 20
- Sphingomyelin and ceramide metabolism: 22, 23
- Inositol Metabolism: 22, 12
- Dolichol metabolism: 21, 6
- Methionine and Polyamine metabolism: 20, 12
- Pyridoxal phosphate (Vitamin B6) metabolism: 20, 19
- Inositol metabolism: 17, 6
- Folate Biosynthesis: 16, 11
- Demand: 16, 0
- Glycosylphosphatidylinositol (GPI)-anchor biosynthesis: 14, 9
- Fatty acids elongation: 14, 19
- Fatty Acid Biosynthesis: 12, 7
- Porphyrin Metabolism: 12, 26
- Terpenoid backbone biosynthesis: 12, 3
- Ubiquinone Biosynthesis: 10, 7
- Pentose Phosphate Pathway: 10, 8
- TCA Cycle: 9, 11
- Miscellaneous: 9, 3
- Fatty acid synthesis in the apicoplast: 9, 1
- Menaquinone Biosynthesis: 9, 0
- Glutamate metabolism: 9, 7
- Glycerolipid metabolism: 9, 4
- Aminosugar Metabolism: 8, 5
- Pyruvate metabolism: 8, 6
- Isoprenoid Biosynthesis: 8, 7
- Chorismate Biosynthesis: 8, 2
- Arginine and proline metabolism: 7, 3
- Nitrogen metabolism: 7, 7
- Mitochondrial electron flow: 7, 5
- Nicotinate and Nicotinamide metabolism: 7, 6
- Sphingolipid Metabolism: 7, 3
- Polyphosphate Metabolism: 6, 3
- Pantothenate and CoA Biosynthesis: 5, 7
- Fructose and Mannose Metabolism: 5, 5
- Biosynthesis of Fe-S proteins: 5, 6
- Thiamine Biosynthesis: 5, 9
- Pyridoxine Metabolism: 5, 5
- Riboflavin Metabolism: 4, 5
- Asparagine and Aspartate metabolism: 4, 4
- Triacylglycerol Synthesis: 4, 1
- Mannose and Fructose metabolism: 4, 1
- Inorganic Ion Transport and Metabolism: 4, 4
- Thiamine metabolism: 4, 7
- Reactions with no subsystem: 4, 4
- Polyamine Metabolism: 3, 2
- Catabolism of polyphosphates: 3, 3
- TCA cycle: 3, 3
- Terpenoid metabolism: 3, 3
- Selenoamino acid metabolism: 3, 1
- Lysine degradation: 3, 0
- Shikimate biosynthesis: 2, 1
- Alternate Carbon: 2, 1
- Glutathione Metabolism: 2, 2
- Glyoxalase metabolism: 2, 4
- Lipoprotein: 2, 2
- Lipoic acid metabolism: 2, 2
- Oxidative Phosphorylation: 2, 1
- Carbohydrate Metabolism: 2, 2
- Isoprenoids metabolism: 2, 1
- Aminosugars metabolism: 2, 2
- N-glycan synthesis: 2, 2
- pterin metabolism: 2, 1
- Glycine and Serine metabolism: 1, 1
- Phenylalanine and Tyrosine metabolism: 1, 1
- Pentose Phosphate Cycle: 1, 1
- Hemoglobin digestion: 1, 1
- Lysine metabolism: 1, 2
- aminosugar metabolism: 1, 1
- Thiamine Metabolism: 1, 1
- Leucine, Isoleucine and Valine metabolism: 1, 4
- Purine Metabolism: 1, 1
- Propionate metabolism: 1, 1
- Protein synthesis: 1, 0

Biomass reaction biomass: 0.00463 N-(hexadecanoyl)-sphing-4-enine-1-phosphocholine [Golgi] + 1.4e-05 Triacylglycerol(18:0/18:1(9Z)/16:0)or1-palmitoyl-2-stearoyl-3-oleoyl-glycerol [cytosol] + 0.010863 phosphatidylcholine(plasmodium,C16:0,C18:0) [cytosol] + 0.010863 phosphatidylcholine(plasmodium,C16:0,C20:4) [cytosol] + 0.006549 phosphatidylethanolamine(plasmodium,C20:4,C20:4) [cytosol] + 0.0032 N-(octadecanoyl)-sphing-4-enine-1-phosphocholine [Golgi] + 0.003171 N-(tetracosanoyl)-sphing-4-enine-1-phosphocholine [Golgi] + 4e-05 1-hexadecanoyl-2,3-dioctadecanoyl-sn-glycerol [cytosol] + 1.4e-05 1,2-dioctadecanoyl-3-(9Z-octadecenoyl)-sn-glycerol [cytosol] + 3.2e-05 1-(9Z-octadecenoyl)-2,3-di-(9Z,12Z-octadecadienoyl)-sn-glycerol [cytosol] + 0.0001 pentaglutamylfolate(THF) [cytosol] + 0.209 L-Alanine [cytosol] + 0.194 L-Arginine [cytosol] + 0.287 L-Asparagine [cytosol] + 0.217 L-Aspartate [cytosol] + 32.369 ATP [cytosol] + 0.0001 CoenzymeA [cytosol] + 0.071 CTP [cytosol] + 0.073 L-Cysteine [cytosol] + 0.015 dATP [cytosol] + 0.011 dCTP [cytosol] + 0.011 dGTP [cytosol] + 0.015 dTTP [cytosol] + 0.0001 Flavinadeninedinucleotideoxidized [cytosol] + 0.0001 GDP-L-fucose [cytosol] + 0.0001 GDP-D-mannose [cytosol] + 0.13 L-Glutamine [cytosol] + 0.306 L-Glutamate [cytosol] + 0.262 Glycine [cytosol] + 0.0001 Reducedglutathione [cytosol] + 0.085 GTP [cytosol] + 32.369 H2O [cytosol] + 0.108 L-Histidine [cytosol] + 0.222 L-Isoleucine [cytosol] + 0.326 L-Leucine [cytosol] + 0.358 L-Lysine [cytosol] + 0.08 L-Methionine [cytosol] + 0.0001 Nicotinamideadeninedinucleotide [cytosol] + 0.0001 Nicotinamideadeninedinucleotidephosphate [cytosol] + 0.000572 phosphatidylinositol(plasmodium,C16:0,C16:0) [cytosol] + 0.000572 phosphatidylinositol(plasmodium,C16:0,C18:0) [cytosol] + 0.000572 phosphatidylinositol(plasmodium,C16:0,C18:1) [cytosol] + 0.000772 phosphatidylinositol(plasmodium,C18:0,C18:0) [cytosol] + 0.000772 phosphatidylinositol(plasmodium,C18:0,C18:1) [cytosol] + 0.001741 phosphatidylinositol(plasmodium,C18:1,C18:1) [cytosol] + 0.010863 phosphatidylcholine(plasmodium,C16:0,C16:0) [cytosol] + 0.010863 phosphatidylcholine(plasmodium,C16:0,C18:1) [cytosol] + 0.010863 phosphatidylcholine(plasmodium,C16:0,C18:2) [cytosol] + 0.017954 phosphatidylcholine(plasmodium,C18:1,C18:1) [cytosol] + 0.017954 phosphatidylcholine(plasmodium,C18:1,C18:2) [cytosol] + 0.015775 phosphatidylcholine(plasmodium,C18:2,C18:2) [cytosol] + 0.006724 phosphatidylethanolamine(plasmodium,C16:0,C16:0) [cytosol] + 0.006724 phosphatidylethanolamine(plasmodium,C16:0,C18:1) [cytosol] + 0.006724 phosphatidylethanolamine(plasmodium,C16:0,C18:2) [cytosol] + 0.007206 phosphatidylethanolamine(plasmodium,C18:1,C18:1) [cytosol] + 0.007206 phosphatidylethanolamine(plasmodium,C18:1,C18:2) [cytosol] + 0.008869 phosphatidylethanolamine(plasmodium,C18:2,C18:2) [cytosol] + 0.169 L-Phenylalanine [cytosol] + 0.0001 Protoheme [cytosol] + 0.143 L-Proline [cytosol] + 0.001543 phosphatidylserine(plasmodium,C18:0,C18:1) [cytosol] + 0.001543 phosphatidylserine(plasmodium,C18:0,C20:4) [cytosol] + 0.001231 phosphatidylserine(plasmodium,C18:1,C18:1) [cytosol] + 0.001231 phosphatidylserine(plasmodium,C18:1,C20:4) [cytosol] + 0.001451 phosphatidylserine(plasmodium,C20:4,C20:4) [cytosol] + 0.044 Putrescine [cytosol] + 0.0001 Pyridoxal5-phosphate [cytosol] + 0.32 L-Serine [cytosol] + 0.027 Spermidine [cytosol] + 0.0001 Thiaminediphosphate [cytosol] + 0.171 L-Threonine [cytosol] + 0.025 L-Tryptophan [cytosol] + 0.159 L-Tyrosine [cytosol] + 0.072 UTP [cytosol] + 0.208 L-Valine [cytosol] + 0.01 cardiolipin(plasmodium) [mitochondria] + 0.0001 lipoate(proteinbound) [mitochondria] + 0.0001 Ubiquinol-8 [mitochondria] + 0.133 mannosyl,phosphoethanolaminyl,trimannosyl-glucosaminyl-acylphosphatidylinositol(plasmodium,C18:0,C18:1,C16:0) [endoplasmic reticulum] => 32.369 ADP [cytosol] + 32.369 H+ [cytosol] + 32.369 Phosphate [cytosol]